Biosynthesis of amino acids - Torulaspora globosa
KEGG pathway tgb01230
Organism: Torulaspora globosa (Eukaryotes > Fungi > Ascomycetes > Saccharomycetes)
Derived from the reference map by orthology, which does not show that the pathway is active here.
Class: Pathway map

This map presents a modular architecture of the biosynthesis pathways of twenty amino acids, which may be viewed as consisting of the core part and its extensions. The core part is the KEGG module for conversion of three-carbon compounds from glyceraldehyde-3P to pyruvate, together with the pathways around serine and glycine. This KEGG module is the most conserved one in the KEGG MODULE database and is found in almost all the completely sequenced genomes. The extensions are the pathways containing the reaction modules RM001, RM033, RM032, and RM002 for biosynthesis of branched-chain amino acids (left) and basic amino acids (bottom), and the pathways for biosynthesis of histidine and aromatic amino acids (top right). It is interesting to note that the so-called essential amino acids that cannot be synthesized in human and other organisms generally appear in these extensions. Furthermore, the bottom extension of basic amino acids appears to be most divergent containing multiple pathways for lysine biosynthesis and multiple gene sets for arginine biosynthesis.

Valine/isoleucine biosynthesis, pyruvate => valine / 2-oxobutanoate => isoleucine (module M00019, complete in this genome):
Step 1: Pyruvate => (S)-2-Acetolactate. (S)-2-Acetolactate + CO2 <=> 2 Pyruvate (R00226, EC 2.2.1.6). Catalysed by acetolactate synthase I/II/III large subunit: HG536_0A03720; acetolactate synthase I/III small subunit: HG536_0C02720.
Step 2: (S)-2-Acetolactate <=> 3-Hydroxy-3-methyl-2-oxobutanoic acid (R05071, EC 1.1.1.86). Catalysed by ketol-acid reductoisomerase: HG536_0E01080.
Step 3: 3-Hydroxy-3-methyl-2-oxobutanoic acid => (R)-2,3-Dihydroxy-3-methylbutanoate. (R)-2,3-Dihydroxy-3-methylbutanoate + NADP+ <=> 3-Hydroxy-3-methyl-2-oxobutanoic acid + NADPH + H+ (R04440, EC 1.1.1.86). Catalysed by ketol-acid reductoisomerase: HG536_0E01080.
* Alternative to steps 2-3: (S)-2-Acetolactate => (R)-2,3-Dihydroxy-3-methylbutanoate. (R)-2,3-Dihydroxy-3-methylbutanoate + NADP+ <=> (S)-2-Acetolactate + NADPH + H+ (R04439, EC 1.1.1.86). Catalysed by ketol-acid reductoisomerase: HG536_0E01080.
Step 4: (R)-2,3-Dihydroxy-3-methylbutanoate => 3-Methyl-2-oxobutanoic acid. (R)-2,3-Dihydroxy-3-methylbutanoate <=> 3-Methyl-2-oxobutanoic acid + H2O (R04441, EC 4.2.1.9). Catalysed by dihydroxy-acid dehydratase: HG536_0E05010.
Step 5: 3-Methyl-2-oxobutanoic acid <=> L-Valine. L-Valine + 2-Oxoglutarate <=> 3-Methyl-2-oxobutanoic acid + L-Glutamate (R01214, EC 2.6.1.42). Catalysed by branched-chain amino acid aminotransferase: HG536_0C06520.
Step 6: New starting compound: 2-Oxobutanoate => (S)-2-Aceto-2-hydroxybutanoate. Pyruvate + 2-Oxobutanoate <=> (S)-2-Aceto-2-hydroxybutanoate + CO2 (R08648, EC 2.2.1.6). Catalysed by acetolactate synthase I/II/III large subunit: HG536_0A03720; acetolactate synthase I/III small subunit: HG536_0C02720.
Step 7: (S)-2-Aceto-2-hydroxybutanoate <=> (R)-3-Hydroxy-3-methyl-2-oxopentanoate (R05069, EC 1.1.1.86). Catalysed by ketol-acid reductoisomerase: HG536_0E01080.
Step 8: (R)-3-Hydroxy-3-methyl-2-oxopentanoate => (R)-2,3-Dihydroxy-3-methylpentanoate. (R)-2,3-Dihydroxy-3-methylpentanoate + NADP+ <=> (R)-3-Hydroxy-3-methyl-2-oxopentanoate + NADPH + H+ (R05068, EC 1.1.1.86). Catalysed by ketol-acid reductoisomerase: HG536_0E01080.
Step 9: (R)-2,3-Dihydroxy-3-methylpentanoate => (S)-3-Methyl-2-oxopentanoic acid. (R)-2,3-Dihydroxy-3-methylpentanoate <=> (S)-3-Methyl-2-oxopentanoic acid + H2O (R05070, EC 4.2.1.9). Catalysed by dihydroxy-acid dehydratase: HG536_0E05010.
Step 10: (S)-3-Methyl-2-oxopentanoic acid <=> L-Isoleucine. L-Isoleucine + 2-Oxoglutarate <=> (S)-3-Methyl-2-oxopentanoic acid + L-Glutamate (R02199, EC 2.6.1.42). Catalysed by branched-chain amino acid aminotransferase: HG536_0C06520.

Methionine biosynthesis, aspartate => homoserine => methionine (module M00017, complete in this genome):
Step 1: L-Aspartate => 4-Phospho-L-aspartate. ATP + L-Aspartate <=> ADP + 4-Phospho-L-aspartate (R00480, EC 2.7.2.4). Catalysed by aspartate kinase: HG536_0C04750.
Step 2: 4-Phospho-L-aspartate => L-Aspartate 4-semialdehyde. L-Aspartate 4-semialdehyde + Orthophosphate + NADP+ <=> 4-Phospho-L-aspartate + NADPH + H+ (R02291, EC 1.2.1.11). Catalysed by aspartate-semialdehyde dehydrogenase: HG536_0C01190.
Step 3: L-Aspartate 4-semialdehyde => L-Homoserine. L-Homoserine + NAD+ <=> L-Aspartate 4-semialdehyde + NADH + H+ (R01773, EC 1.1.1.3). Catalysed by homoserine dehydrogenase: HG536_0C06370. Alternatively: L-Homoserine + NADP+ <=> L-Aspartate 4-semialdehyde + NADPH + H+ (R01775, EC 1.1.1.3). Catalysed by homoserine dehydrogenase: HG536_0C06370.
Step 4: L-Homoserine => O-Succinyl-L-homoserine. Succinyl-CoA + L-Homoserine <=> CoA + O-Succinyl-L-homoserine (R01777, EC 2.3.1.46). Catalysed by homoserine O-acetyltransferase/O-succinyltransferase: HG536_0B00860.
Step 5: O-Succinyl-L-homoserine => L-Cystathionine. O-Succinyl-L-homoserine + L-Cysteine <=> L-Cystathionine + Succinate (R03260, EC 2.5.1.48). Catalysed by cystathionine gamma-synthase: HG536_0A09580, HG536_0C06180.
Step 6: From the product of step 3: L-Homoserine => O-Phospho-L-homoserine. ATP + L-Homoserine <=> ADP + O-Phospho-L-homoserine (R01771, EC 2.7.1.39). Catalysed by homoserine kinase: HG536_0E03680.
Step 7: O-Phospho-L-homoserine => L-Cystathionine. Reaction R13363. No gene is listed for this step.
Step 8: L-Cystathionine => L-Homocysteine. L-Cystathionine + H2O <=> L-Homocysteine + Ammonia + Pyruvate (R01286, EC 4.4.1.13). Catalysed by cysteine-S-conjugate beta-lyase: HG536_0D02650, HG536_0G04890.
Step 9: L-Homocysteine => L-Methionine. 5-Methyltetrahydropteroyltri-L-glutamate + L-Homocysteine <=> Tetrahydropteroyltri-L-glutamate + L-Methionine (R04405, EC 2.1.1.14). Catalysed by 5-methyltetrahydropteroyltriglutamate--homocysteine methyltransferase: HG536_0B05540.

Shikimate pathway, phosphoenolpyruvate + erythrose-4P => chorismate (module M00022, complete in this genome):
Step 1: Phosphoenolpyruvate + D-Erythrose 4-phosphate => 2-Dehydro-3-deoxy-D-arabino-heptonate 7-phosphate. Phosphoenolpyruvate + D-Erythrose 4-phosphate + H2O <=> 2-Dehydro-3-deoxy-D-arabino-heptonate 7-phosphate + Orthophosphate (R01826, EC 2.5.1.54). Catalysed by 3-deoxy-7-phosphoheptulonate synthase: HG536_0C03370, HG536_0D01830.
Step 2: 2-Dehydro-3-deoxy-D-arabino-heptonate 7-phosphate => 3-Dehydroquinate. 2-Dehydro-3-deoxy-D-arabino-heptonate 7-phosphate <=> 3-Dehydroquinate + Orthophosphate (R03083, EC 4.2.3.4). Catalysed by pentafunctional AROM polypeptide: HG536_0C01670.
Step 3: 3-Dehydroquinate => 3-Dehydroshikimate. 3-Dehydroquinate <=> 3-Dehydroshikimate + H2O (R03084, EC 4.2.1.10). Catalysed by pentafunctional AROM polypeptide: HG536_0C01670.
Step 4: 3-Dehydroshikimate => Shikimate. Shikimate + NADP+ <=> 3-Dehydroshikimate + NADPH + H+ (R02413, EC 1.1.1.25). Catalysed by pentafunctional AROM polypeptide: HG536_0C01670.
Step 5: Shikimate => Shikimate 3-phosphate. ATP + Shikimate <=> ADP + Shikimate 3-phosphate (R02412, EC 2.7.1.71). Catalysed by pentafunctional AROM polypeptide: HG536_0C01670.
Step 6: Shikimate 3-phosphate => 5-O-(1-Carboxyvinyl)-3-phosphoshikimate. Phosphoenolpyruvate + Shikimate 3-phosphate <=> Orthophosphate + 5-O-(1-Carboxyvinyl)-3-phosphoshikimate (R03460, EC 2.5.1.19). Catalysed by pentafunctional AROM polypeptide: HG536_0C01670.
Step 7: 5-O-(1-Carboxyvinyl)-3-phosphoshikimate => Chorismate. 5-O-(1-Carboxyvinyl)-3-phosphoshikimate <=> Chorismate + Orthophosphate (R01714, EC 4.2.3.5). Catalysed by chorismate synthase: HG536_0A02460.

Lysine biosynthesis, AAA pathway, 2-oxoglutarate => 2-aminoadipate => lysine (module M00030, complete in this genome):
Step 1: 2-Oxoglutarate + Acetyl-CoA => (R)-2-Hydroxybutane-1,2,4-tricarboxylate. Acetyl-CoA + H2O + 2-Oxoglutarate <=> (R)-2-Hydroxybutane-1,2,4-tricarboxylate + CoA (R00271, EC 2.3.3.14). Catalysed by homocitrate synthase: HG536_0C05440, HG536_0H02920.
Step 2: (R)-2-Hydroxybutane-1,2,4-tricarboxylate => (Z)-But-1-ene-1,2,4-tricarboxylate. (R)-2-Hydroxybutane-1,2,4-tricarboxylate <=> (Z)-But-1-ene-1,2,4-tricarboxylate + H2O (R03444, EC 4.2.1.-). Catalysed by homoaconitase: HG536_0B01520.
Step 3: (Z)-But-1-ene-1,2,4-tricarboxylate => Homoisocitrate. Homoisocitrate <=> (Z)-But-1-ene-1,2,4-tricarboxylate + H2O (R04371, EC 4.2.1.36). Catalysed by homoaconitate hydratase: HG536_0H01840.
Step 4: Homoisocitrate => 2-Oxoadipate. Homoisocitrate + NAD+ <=> 2-Oxoadipate + CO2 + NADH + H+ (R01934, EC 1.1.1.87). Catalysed by homoisocitrate dehydrogenase: HG536_0A02300.
Step 5: 2-Oxoadipate <=> L-2-Aminoadipate. L-2-Aminoadipate + 2-Oxoglutarate <=> 2-Oxoadipate + L-Glutamate (R01939, EC 2.6.1.39). Catalysed by aromatic amino acid aminotransferase I / 2-aminoadipate transaminase: HG536_0D05130.
Step 6: L-2-Aminoadipate => L-2-Aminoadipate adenylate. L-2-Aminoadipate + ATP <=> L-2-Aminoadipate adenylate + Diphosphate (R03098, EC 1.2.1.95). Catalysed by L-2-aminoadipate reductase: HG536_0B02090.
Step 7: L-2-Aminoadipate adenylate => alpha-Aminoadipoyl-S-acyl enzyme. L-2-Aminoadipate adenylate + Holo-Lys2 <=> alpha-Aminoadipoyl-S-acyl enzyme + AMP (R04863, EC 1.2.1.95). Catalysed by L-2-aminoadipate reductase: HG536_0B02090.
Step 8: alpha-Aminoadipoyl-S-acyl enzyme => L-2-Aminoadipate 6-semialdehyde. alpha-Aminoadipoyl-S-acyl enzyme + NADPH + H+ <=> L-2-Aminoadipate 6-semialdehyde + Holo-Lys2 + NADP+ (R04390, EC 1.2.1.95). Catalysed by L-2-aminoadipate reductase: HG536_0B02090.
Step 9: L-2-Aminoadipate 6-semialdehyde => N6-(L-1,3-Dicarboxypropyl)-L-lysine. N6-(L-1,3-Dicarboxypropyl)-L-lysine + NADP+ + H2O <=> L-Glutamate + L-2-Aminoadipate 6-semialdehyde + NADPH + H+ (R02315, EC 1.5.1.10). Catalysed by saccharopine dehydrogenase (NADP+, L-glutamate forming): HG536_0A09500.
Step 10: N6-(L-1,3-Dicarboxypropyl)-L-lysine => L-Lysine. N6-(L-1,3-Dicarboxypropyl)-L-lysine + NAD+ + H2O <=> L-Lysine + 2-Oxoglutarate + NADH + H+ (R00715, EC 1.5.1.7). Catalysed by saccharopine dehydrogenase (NAD+, L-lysine forming): HG536_0G00200.

Tryptophan biosynthesis, chorismate => tryptophan (module M00023, complete in this genome):
Step 1: Chorismate => Anthranilate. Chorismate + Ammonia <=> Anthranilate + Pyruvate + H2O (R00985, EC 4.1.3.27). Catalysed by anthranilate synthase / indole-3-glycerol phosphate synthase: HG536_0G04770; anthranilate synthase component I: HG536_0B05510. Alternatively: Chorismate + L-Glutamine <=> Anthranilate + Pyruvate + L-Glutamate (R00986, EC 4.1.3.27). Catalysed by anthranilate synthase / indole-3-glycerol phosphate synthase: HG536_0G04770; anthranilate synthase component I: HG536_0B05510.
Step 2: Anthranilate => N-(5-Phospho-D-ribosyl)anthranilate. N-(5-Phospho-D-ribosyl)anthranilate + Diphosphate <=> Anthranilate + 5-Phospho-alpha-D-ribose 1-diphosphate (R01073, EC 2.4.2.18). Catalysed by anthranilate phosphoribosyltransferase: HG536_0E00790.
Step 3: N-(5-Phospho-D-ribosyl)anthranilate <=> 1-(2-Carboxyphenylamino)-1-deoxy-D-ribulose 5-phosphate (R03509, EC 5.3.1.24). Catalysed by phosphoribosylanthranilate isomerase: HG536_0G02950.
Step 4: 1-(2-Carboxyphenylamino)-1-deoxy-D-ribulose 5-phosphate => Indoleglycerol phosphate. 1-(2-Carboxyphenylamino)-1-deoxy-D-ribulose 5-phosphate <=> Indoleglycerol phosphate + CO2 + H2O (R03508, EC 4.1.1.48). Catalysed by anthranilate synthase / indole-3-glycerol phosphate synthase: HG536_0G04770.
Step 5: Indoleglycerol phosphate => L-Tryptophan. L-Serine + Indoleglycerol phosphate <=> L-Tryptophan + D-Glyceraldehyde 3-phosphate + H2O (R02722, EC 4.2.1.20). Catalysed by tryptophan synthase: HG536_0D04620.

Glycolysis, core module involving three-carbon compounds (module M00002, complete in this genome):
Step 1: Glycerone phosphate <=> D-Glyceraldehyde 3-phosphate. D-Glyceraldehyde 3-phosphate <=> Glycerone phosphate (R01015, EC 5.3.1.1). Catalysed by triosephosphate isomerase (TIM): HG536_0C03560.
Step 2: D-Glyceraldehyde 3-phosphate <=> 3-Phospho-D-glyceroyl phosphate. D-Glyceraldehyde 3-phosphate + Orthophosphate + NAD+ <=> 3-Phospho-D-glyceroyl phosphate + NADH + H+ (R01061, EC 1.2.1.12). Catalysed by glyceraldehyde 3-phosphate dehydrogenase (phosphorylating): HG536_0B02230, HG536_0D02630, HG536_0E04850.
Step 3: 3-Phospho-D-glyceroyl phosphate <=> 3-Phospho-D-glycerate. ATP + 3-Phospho-D-glycerate <=> ADP + 3-Phospho-D-glyceroyl phosphate (R01512, EC 2.7.2.3). Catalysed by phosphoglycerate kinase: HG536_0C03070.
Step 4: 3-Phospho-D-glycerate <=> 2-Phospho-D-glycerate. 2-Phospho-D-glycerate <=> 3-Phospho-D-glycerate (R01518, EC 5.4.2.11). Catalysed by 2,3-bisphosphoglycerate-dependent phosphoglycerate mutase: HG536_0E03800, HG536_0G02730.
Step 5: 2-Phospho-D-glycerate <=> Phosphoenolpyruvate. 2-Phospho-D-glycerate <=> Phosphoenolpyruvate + H2O (R00658, EC 4.2.1.11). Catalysed by enolase 1/2/3: HG536_0A00840.
Step 6: Phosphoenolpyruvate => Pyruvate. ATP + Pyruvate <=> ADP + Phosphoenolpyruvate (R00200, EC 2.7.1.40). Catalysed by pyruvate kinase: HG536_0F04250.

Ornithine biosynthesis, glutamate => ornithine (module M00028, complete in this genome):
Step 1: L-Glutamate => N-Acetyl-L-glutamate. Acetyl-CoA + L-Glutamate <=> CoA + N-Acetyl-L-glutamate (R00259, EC 2.3.1.1). Catalysed by amino-acid N-acetyltransferase: HG536_0F01820; glutamate N-acetyltransferase / amino-acid N-acetyltransferase: HG536_0G00580.
Step 2: N-Acetyl-L-glutamate => N-Acetyl-L-glutamate 5-phosphate. ATP + N-Acetyl-L-glutamate <=> ADP + N-Acetyl-L-glutamate 5-phosphate (R02649, EC 2.7.2.8). Catalysed by N-acetyl-gamma-glutamyl-phosphate reductase / acetylglutamate kinase: HG536_0C05000.
Step 3: N-Acetyl-L-glutamate 5-phosphate => N-Acetyl-L-glutamate 5-semialdehyde. N-Acetyl-L-glutamate 5-semialdehyde + Orthophosphate + NADP+ <=> N-Acetyl-L-glutamate 5-phosphate + NADPH + H+ (R03443, EC 1.2.1.38). Catalysed by N-acetyl-gamma-glutamyl-phosphate reductase / acetylglutamate kinase: HG536_0C05000.
Step 4: N-Acetyl-L-glutamate 5-semialdehyde => N-Acetylornithine. N-Acetylornithine + 2-Oxoglutarate <=> N-Acetyl-L-glutamate 5-semialdehyde + L-Glutamate (R02283, EC 2.6.1.11). Catalysed by acetylornithine aminotransferase: HG536_0E00370.
Step 5: N-Acetylornithine => L-Ornithine. N-Acetylornithine + L-Glutamate <=> L-Ornithine + N-Acetyl-L-glutamate (R02282, EC 2.3.1.35). Catalysed by glutamate N-acetyltransferase / amino-acid N-acetyltransferase: HG536_0G00580.

Pentose phosphate pathway, non-oxidative phase, fructose-6P => ribose-5P (module M00007, complete in this genome):
Step 1: D-Fructose 6-phosphate + D-Glyceraldehyde 3-phosphate <=> D-Erythrose 4-phosphate + D-Xylulose 5-phosphate (R01067, EC 2.2.1.1). Catalysed by transketolase: HG536_0B02060.
Step 2: D-Erythrose 4-phosphate + D-Fructose 6-phosphate <=> Sedoheptulose 7-phosphate + D-Glyceraldehyde 3-phosphate. Sedoheptulose 7-phosphate + D-Glyceraldehyde 3-phosphate <=> D-Erythrose 4-phosphate + D-Fructose 6-phosphate (R08575, EC 2.2.1.2). Catalysed by transaldolase: HG536_0E01050.
Step 3: Sedoheptulose 7-phosphate + D-Glyceraldehyde 3-phosphate <=> D-Ribose 5-phosphate + D-Xylulose 5-phosphate (R01641, EC 2.2.1.1). Catalysed by transketolase: HG536_0B02060.
Step 4: D-Xylulose 5-phosphate <=> D-Ribulose 5-phosphate. D-Ribulose 5-phosphate <=> D-Xylulose 5-phosphate (R01529, EC 5.1.3.1). Catalysed by ribulose-phosphate 3-epimerase: HG536_0F01190.
Step 5: D-Ribulose 5-phosphate <=> D-Ribose 5-phosphate. D-Ribose 5-phosphate <=> D-Ribulose 5-phosphate (R01056, EC 5.3.1.6). Catalysed by ribose 5-phosphate isomerase A: HG536_0D03520.

Citrate cycle, first carbon oxidation, oxaloacetate => 2-oxoglutarate (module M00010, complete in this genome):
Step 1: Oxaloacetate + Acetyl-CoA => Citrate. Citrate + CoA <=> Acetyl-CoA + H2O + Oxaloacetate (R00351, EC 2.3.3.1). Catalysed by citrate synthase: HG536_0B06080, HG536_C02985.
Step 2: Citrate => Isocitrate. Citrate <=> cis-Aconitate + H2O (R01325, EC 4.2.1.3). Catalysed by aconitate hydratase: HG536_0E05680. Then: Isocitrate <=> cis-Aconitate + H2O (R01900, EC 4.2.1.3). Catalysed by aconitate hydratase: HG536_0E05680. Alternatively: Citrate <=> Isocitrate (R01324, EC 4.2.1.3). Catalysed by aconitate hydratase: HG536_0E05680.
Step 3: Isocitrate => 2-Oxoglutarate. Isocitrate + NADP+ <=> Oxalosuccinate + NADPH + H+ (R01899, EC 1.1.1.42). Catalysed by isocitrate dehydrogenase: HG536_0C02710, HG536_0E01750. Then: Oxalosuccinate <=> 2-Oxoglutarate + CO2 (R00268, EC 1.1.1.42). Catalysed by isocitrate dehydrogenase: HG536_0C02710, HG536_0E01750. Alternatively: Isocitrate + NADP+ <=> 2-Oxoglutarate + CO2 + NADPH + H+ (R00267, EC 1.1.1.42). Catalysed by isocitrate dehydrogenase: HG536_0C02710, HG536_0E01750. Alternatively: Isocitrate + NAD+ <=> 2-Oxoglutarate + CO2 + NADH + H+ (R00709, EC 1.1.1.41). Catalysed by isocitrate dehydrogenase (NAD+): HG536_0A04910, HG536_0B03360.

Serine biosynthesis, glycerate-3P => serine (module M00020, complete in this genome):
Step 1: 3-Phospho-D-glycerate <=> 3-Phosphonooxypyruvate. 3-Phospho-D-glycerate + NAD+ <=> 3-Phosphonooxypyruvate + NADH + H+ (R01513, EC 1.1.1.95). Catalysed by D-3-phosphoglycerate dehydrogenase / 2-oxoglutarate reductase: HG536_0C05230.
Step 2: 3-Phosphonooxypyruvate <=> O-Phospho-L-serine. O-Phospho-L-serine + 2-Oxoglutarate <=> 3-Phosphonooxypyruvate + L-Glutamate (R04173, EC 2.6.1.52). Catalysed by phosphoserine aminotransferase: HG536_0H03970.
Step 3: O-Phospho-L-serine => L-Serine. O-Phospho-L-serine + H2O <=> L-Serine + Orthophosphate (R00582, EC 3.1.3.3). Catalysed by phosphoserine phosphatase: HG536_0E05140.

Phenylalanine biosynthesis, chorismate => phenylpyruvate => phenylalanine (module M00024, complete in this genome):
Step 1: Chorismate <=> Prephenate (R01715, EC 5.4.99.5). Catalysed by chorismate mutase: HG536_0B02300.
Step 2: Prephenate => Phenylpyruvate. Prephenate <=> Phenylpyruvate + H2O + CO2 (R01373, EC 4.2.1.51). Catalysed by prephenate dehydratase: HG536_0E02500.
Step 3: Phenylpyruvate => L-Phenylalanine. L-Phenylalanine + 2-Oxoglutarate <=> Phenylpyruvate + L-Glutamate (R00694, EC 2.6.1.1, 2.6.1.5, 2.6.1.57, 2.6.1.9). Catalysed by histidinol-phosphate aminotransferase: HG536_0B03110; aromatic amino acid aminotransferase I / 2-aminoadipate transaminase: HG536_0D05130; aspartate aminotransferase, cytoplasmic: HG536_0A03510; aspartate aminotransferase, mitochondrial: HG536_0A04060.

Tyrosine biosynthesis, chorismate => HPP => tyrosine (module M00025, complete in this genome):
Step 1: Chorismate => Prephenate. Reaction R01715 (HG536_0B02300), as in step 1 of module M00024.
Step 2: Prephenate => 3-(4-Hydroxyphenyl)pyruvate. Prephenate + NADP+ <=> 3-(4-Hydroxyphenyl)pyruvate + CO2 + NADPH + H+ (R01730, EC 1.3.1.13). Catalysed by prephenate dehydrogenase (NADP+): HG536_0A06950.
Step 3: 3-(4-Hydroxyphenyl)pyruvate => L-Tyrosine. L-Tyrosine + 2-Oxoglutarate <=> 3-(4-Hydroxyphenyl)pyruvate + L-Glutamate (R00734, EC 2.6.1.1, 2.6.1.5, 2.6.1.57, 2.6.1.9). Catalysed by histidinol-phosphate aminotransferase: HG536_0B03110; aromatic amino acid aminotransferase I / 2-aminoadipate transaminase: HG536_0D05130; aspartate aminotransferase, cytoplasmic: HG536_0A03510; aspartate aminotransferase, mitochondrial: HG536_0A04060.

Proline biosynthesis, glutamate => proline (module M00015, complete in this genome):
Step 1: L-Glutamate => L-Glutamyl 5-phosphate. ATP + L-Glutamate <=> ADP + L-Glutamyl 5-phosphate (R00239, EC 2.7.2.11). Catalysed by glutamate 5-kinase: HG536_0E03210.
Step 2: L-Glutamyl 5-phosphate => L-Glutamate 5-semialdehyde. L-Glutamate 5-semialdehyde + Orthophosphate + NADP+ <=> L-Glutamyl 5-phosphate + NADPH + H+ (R03313, EC 1.2.1.41). Catalysed by glutamate-5-semialdehyde dehydrogenase: HG536_0F03960.
Step 3: L-Glutamate 5-semialdehyde => (S)-1-Pyrroline-5-carboxylate. L-Glutamate 5-semialdehyde <=> (S)-1-Pyrroline-5-carboxylate + H2O (R03314). Non-enzymatic.
Step 4: (S)-1-Pyrroline-5-carboxylate => L-Proline. L-Proline + NADP+ <=> (S)-1-Pyrroline-5-carboxylate + NADPH + H+ (R01251, EC 1.5.1.2). Catalysed by pyrroline-5-carboxylate reductase: HG536_0F00700.

Arginine biosynthesis, ornithine => arginine (module M00844, complete in this genome):
Step 1: Carbamoyl phosphate + L-Ornithine => L-Citrulline. Carbamoyl phosphate + L-Ornithine <=> Orthophosphate + L-Citrulline (R01398, EC 2.1.3.3). Catalysed by ornithine carbamoyltransferase: HG536_0F01610.
Step 2: L-Citrulline + L-Aspartate => N-(L-Arginino)succinate. ATP + L-Citrulline + L-Aspartate <=> AMP + Diphosphate + N-(L-Arginino)succinate (R01954, EC 6.3.4.5). Catalysed by argininosuccinate synthase: HG536_0G02720.
Step 3: N-(L-Arginino)succinate => L-Arginine + Fumarate. N-(L-Arginino)succinate <=> Fumarate + L-Arginine (R01086, EC 4.3.2.1). Catalysed by argininosuccinate lyase: HG536_0F02360.

Cysteine biosynthesis, homocysteine + serine => cysteine (module M00338, complete in this genome):
Step 1: L-Serine + L-Homocysteine => L-Cystathionine. L-Serine + L-Homocysteine <=> L-Cystathionine + H2O (R01290, EC 4.2.1.22). Catalysed by cystathionine beta-synthase: HG536_0D04880.
Step 2: L-Cystathionine => L-Cysteine. L-Cystathionine + H2O <=> L-Cysteine + Ammonia + 2-Oxobutanoate (R01001, EC 4.4.1.1). Catalysed by cystathionine gamma-lyase: HG536_0F03690.

Histidine biosynthesis, PRPP => histidine (module M00026, partly present):
Step 1: 5-Phospho-alpha-D-ribose 1-diphosphate => 1-(5-Phospho-D-ribosyl)-ATP. 1-(5-Phospho-D-ribosyl)-ATP + Diphosphate <=> ATP + 5-Phospho-alpha-D-ribose 1-diphosphate (R01071, EC 2.4.2.17). Catalysed by ATP phosphoribosyltransferase: HG536_0C04820.
Step 2: 1-(5-Phospho-D-ribosyl)-ATP => Phosphoribosyl-AMP. 1-(5-Phospho-D-ribosyl)-ATP + H2O <=> Phosphoribosyl-AMP + Diphosphate (R04035, EC 3.6.1.31). Catalysed by phosphoribosyl-ATP pyrophosphohydrolase / phosphoribosyl-AMP cyclohydrolase / histidinol dehydrogenase: HG536_0B00640.
Step 3: Phosphoribosyl-AMP => 5-(5-Phospho-D-ribosylaminoformimino)-1-(5-phosphoribosyl)-imidazole-4-carboxamide. Phosphoribosyl-AMP + H2O <=> 5-(5-Phospho-D-ribosylaminoformimino)-1-(5-phosphoribosyl)-imidazole-4-carboxamide (R04037, EC 3.5.4.19). Catalysed by phosphoribosyl-ATP pyrophosphohydrolase / phosphoribosyl-AMP cyclohydrolase / histidinol dehydrogenase: HG536_0B00640.
Step 4: 5-(5-Phospho-D-ribosylaminoformimino)-1-(5-phosphoribosyl)-imidazole-4-carboxamide => N-(5'-Phospho-D-1'-ribulosylformimino)-5-amino-1-(5''-phospho-D-ribosyl)-4-imidazolecarboxamide. Reaction R04640. No gene is listed for this step.
Step 5: N-(5'-Phospho-D-1'-ribulosylformimino)-5-amino-1-(5''-phospho-D-ribosyl)-4-imidazolecarboxamide => D-erythro-1-(Imidazol-4-yl)glycerol 3-phosphate. N-(5'-Phospho-D-1'-ribulosylformimino)-5-amino-1-(5''-phospho-D-ribosyl)-4-imidazolecarboxamide + L-Glutamine <=> D-erythro-1-(Imidazol-4-yl)glycerol 3-phosphate + 1-(5'-Phosphoribosyl)-5-amino-4-imidazolecarboxamide + L-Glutamate (R04558, EC 4.3.2.10). Catalysed by imidazole glycerol-phosphate synthase: HG536_0D01840.
Step 6: D-erythro-1-(Imidazol-4-yl)glycerol 3-phosphate => 3-(Imidazol-4-yl)-2-oxopropyl phosphate. D-erythro-1-(Imidazol-4-yl)glycerol 3-phosphate <=> 3-(Imidazol-4-yl)-2-oxopropyl phosphate + H2O (R03457, EC 4.2.1.19). Catalysed by imidazoleglycerol-phosphate dehydratase: HG536_0A07120.
Step 7: 3-(Imidazol-4-yl)-2-oxopropyl phosphate => L-Histidinol phosphate. L-Histidinol phosphate + 2-Oxoglutarate <=> 3-(Imidazol-4-yl)-2-oxopropyl phosphate + L-Glutamate (R03243, EC 2.6.1.9). Catalysed by histidinol-phosphate aminotransferase: HG536_0B03110.
Step 8: L-Histidinol phosphate => L-Histidinol. L-Histidinol phosphate + H2O <=> L-Histidinol + Orthophosphate (R03013, EC 3.1.3.15). Catalysed by histidinol-phosphatase (PHP family): HG536_0F02330.
Step 9: L-Histidinol => L-Histidinal. L-Histidinol + NAD+ <=> L-Histidinal + NADH + H+ (R03012, EC 1.1.1.23). Catalysed by phosphoribosyl-ATP pyrophosphohydrolase / phosphoribosyl-AMP cyclohydrolase / histidinol dehydrogenase: HG536_0B00640.
Step 10: L-Histidinal => L-Histidine. L-Histidinal + H2O + NAD+ <=> L-Histidine + NADH + H+ (R01163, EC 1.1.1.23). Catalysed by phosphoribosyl-ATP pyrophosphohydrolase / phosphoribosyl-AMP cyclohydrolase / histidinol dehydrogenase: HG536_0B00640.

Formaldehyde assimilation, ribulose monophosphate pathway (module M00345, partly present):
Step 1: D-Ribulose 5-phosphate + Formaldehyde <=> D-arabino-Hex-3-ulose 6-phosphate. Reaction R05338. No gene is listed for this step.
Step 2: D-arabino-Hex-3-ulose 6-phosphate <=> D-Fructose 6-phosphate. Reaction R05339. No gene is listed for this step.
Step 3: D-Fructose 6-phosphate <=> D-Fructose 1,6-bisphosphate. ATP + D-Fructose 6-phosphate <=> ADP + D-Fructose 1,6-bisphosphate (R00756, EC 2.7.1.11). Catalysed by 6-phosphofructokinase 1: HG536_0A01070, HG536_0A08750.
Step 4: D-Fructose 1,6-bisphosphate <=> D-Glyceraldehyde 3-phosphate. D-Fructose 1,6-bisphosphate <=> Glycerone phosphate + D-Glyceraldehyde 3-phosphate (R01068, EC 4.1.2.13). Catalysed by fructose-bisphosphate aldolase, class II: HG536_0G01100.

Further reactions:
* L-Threonine => 2-Oxobutanoate. L-Threonine <=> 2-Oxobutanoate + Ammonia (R00996, EC 4.3.1.19). Catalysed by threonine dehydratase: HG536_0B05430; L-serine/L-threonine ammonia-lyase: HG536_0D06140.
* L-Methionine => S-Adenosyl-L-methionine. Orthophosphate + Diphosphate + S-Adenosyl-L-methionine <=> ATP + L-Methionine + H2O (R00177, EC 2.5.1.6). Catalysed by S-adenosylmethionine synthetase: HG536_0B00760.
* L-Arginine => L-Ornithine + Urea. L-Arginine + H2O <=> L-Ornithine + Urea (R00551, EC 3.5.3.1). Catalysed by arginase: HG536_0A07010.
* O-Phospho-L-homoserine => L-Threonine. O-Phospho-L-homoserine + H2O <=> L-Threonine + Orthophosphate (R01466, EC 4.2.3.1). Catalysed by threonine synthase: HG536_0A08950.
* D-erythro-3-Methylmalate => 2-Oxobutanoate. 2-Oxobutanoate + CO2 + NADH + H+ <=> D-erythro-3-Methylmalate + NAD+ (R00994, EC 1.1.1.85). Catalysed by 3-isopropylmalate dehydrogenase: HG536_0C02810.
* L-Arogenate => L-Phenylalanine. L-Arogenate <=> L-Phenylalanine + H2O + CO2 (R00691, EC 4.2.1.51). Catalysed by prephenate dehydratase: HG536_0E02500.
* O-Acetyl-L-serine + Hydrogen sulfide => L-Cysteine. O-Acetyl-L-serine + Hydrogen sulfide <=> L-Cysteine + Acetate (R00897, EC 2.5.1.47). Catalysed by cysteine synthase: HG536_0C03910, HG536_0F01950; O-acetylhomoserine/O-acetylserine sulfhydrylase: HG536_0E05710.
* D-Ribose 5-phosphate => 5-Phospho-alpha-D-ribose 1-diphosphate. ATP + D-Ribose 5-phosphate <=> AMP + 5-Phospho-alpha-D-ribose 1-diphosphate (R01049, EC 2.7.6.1). Catalysed by ribose-phosphate pyrophosphokinase: HG536_0A04720, HG536_0B05660, HG536_0E01990, HG536_0G02680.
* Pyruvate => Oxaloacetate. ATP + Pyruvate + HCO3- <=> ADP + Orthophosphate + Oxaloacetate (R00344, EC 6.4.1.1). Catalysed by pyruvate carboxylase: HG536_0H03670.
* 3-Methyl-2-oxobutanoic acid => alpha-Isopropylmalate. alpha-Isopropylmalate + CoA <=> Acetyl-CoA + 3-Methyl-2-oxobutanoic acid + H2O (R01213, EC 2.3.3.13). Catalysed by 2-isopropylmalate synthase: HG536_0D03350.
* alpha-Isopropylmalate => (2R,3S)-3-Isopropylmalate. (2R,3S)-3-Isopropylmalate <=> alpha-Isopropylmalate (R10170, EC 4.2.1.33). Catalysed by 3-isopropylmalate dehydratase: HG536_0D04470, HG536_0F00100.
* (2R,3S)-3-Isopropylmalate => 4-Methyl-2-oxopentanoate. (2R,3S)-3-Isopropylmalate + NAD+ <=> 4-Methyl-2-oxopentanoate + CO2 + NADH + H+ (R10052, EC 1.1.1.85). Catalysed by 3-isopropylmalate dehydrogenase: HG536_0C02810.
* L-Aspartate <=> Oxaloacetate. L-Aspartate + 2-Oxoglutarate <=> Oxaloacetate + L-Glutamate (R00355, EC 2.6.1.1). Catalysed by aspartate aminotransferase, cytoplasmic: HG536_0A03510; aspartate aminotransferase, mitochondrial: HG536_0A04060.
* L-Aspartate => L-Asparagine. ATP + L-Aspartate + L-Glutamine + H2O <=> AMP + Diphosphate + L-Asparagine + L-Glutamate (R00578, EC 6.3.5.4). Catalysed by asparagine synthase (glutamine-hydrolysing): HG536_0D05410.
* L-Glutamate => L-Glutamine. ATP + L-Glutamate + Ammonia <=> ADP + Orthophosphate + L-Glutamine (R00253, EC 6.3.1.2). Catalysed by glutamine synthetase: HG536_0B04100.
* L-Threonine <=> Glycine. L-Threonine <=> Glycine + Acetaldehyde (R00751, EC 4.1.2.48). Catalysed by threonine aldolase: HG536_0B04730.
* Glycine <=> L-Serine. 5,10-Methylenetetrahydrofolate + Glycine + H2O <=> Tetrahydrofolate + L-Serine (R00945, EC 2.1.2.1). Catalysed by glycine hydroxymethyltransferase: HG536_0B06640, HG536_0F02210.
* L-Serine => Pyruvate. L-Serine <=> Pyruvate + Ammonia (R00220, EC 4.3.1.17, 4.3.1.19). Catalysed by threonine dehydratase: HG536_0B05430; L-serine/L-threonine ammonia-lyase: HG536_0D06140.
* L-2-Aminoadipate => L-2-Aminoadipate 6-semialdehyde. L-2-Aminoadipate 6-semialdehyde + NADP+ + AMP + Diphosphate <=> L-2-Aminoadipate + NADPH + H+ + ATP (R11679, EC 1.2.1.95). Catalysed by L-2-aminoadipate reductase: HG536_0B02090.
* 2-Oxoglutarate <=> L-Glutamate. L-Alanine + 2-Oxoglutarate <=> Pyruvate + L-Glutamate (R00258, EC 2.6.1.2). Catalysed by alanine transaminase: HG536_0C01910.
* (S)-1-Pyrroline-5-carboxylate => L-Proline. L-Proline + NAD+ <=> (S)-1-Pyrroline-5-carboxylate + NADH + H+ (R01248, EC 1.5.1.2). Catalysed by pyrroline-5-carboxylate reductase: HG536_0F00700.
* O-Phospho-L-serine => L-Cysteine. O-Phospho-L-serine + Hydrogen sulfide <=> L-Cysteine + Orthophosphate (R07274, EC 2.5.1.47). Catalysed by cysteine synthase: HG536_0C03910, HG536_0F01950.
* L-Histidinol => L-Histidine. L-Histidinol + 2 NAD+ + H2O <=> L-Histidine + 2 NADH + 2 H+ (R01158, EC 1.1.1.23). Catalysed by phosphoribosyl-ATP pyrophosphohydrolase / phosphoribosyl-AMP cyclohydrolase / histidinol dehydrogenase: HG536_0B00640.
* L-Leucine <=> 4-Methyl-2-oxopentanoate. L-Leucine + 2-Oxoglutarate <=> 4-Methyl-2-oxopentanoate + L-Glutamate (R01090, EC 2.6.1.42). Catalysed by branched-chain amino acid aminotransferase: HG536_0C06520.

Other genes on the map:
* HG536_0B05360: uncharacterized protein [K00264; EC 1.4.1.14]

Modules complete in this genome:
* Valine/isoleucine biosynthesis, pyruvate => valine / 2-oxobutanoate => isoleucine (M00019)
* Serine biosynthesis, glycerate-3P => serine (M00020)
* Shikimate pathway, phosphoenolpyruvate + erythrose-4P => chorismate (M00022)
* Tryptophan biosynthesis, chorismate => tryptophan (M00023)
* Phenylalanine biosynthesis, chorismate => phenylpyruvate => phenylalanine (M00024)
* Tyrosine biosynthesis, chorismate => HPP => tyrosine (M00025)
* Ornithine biosynthesis, glutamate => ornithine (M00028)
* Lysine biosynthesis, AAA pathway, 2-oxoglutarate => 2-aminoadipate => lysine (M00030)
* Cysteine biosynthesis, homocysteine + serine => cysteine (M00338)
* Citrate cycle, first carbon oxidation, oxaloacetate => 2-oxoglutarate (M00010)
* Glycolysis, core module involving three-carbon compounds (M00002)
* PRPP biosynthesis, ribose-5P => PRPP (M00005)
* Lysine biosynthesis, 2-oxoglutarate => 2-oxoadipate (M00433)
* Pentose phosphate pathway, non-oxidative phase, fructose-6P => ribose-5P (M00007)
* Proline biosynthesis, glutamate => proline (M00015)
* Methionine biosynthesis, aspartate => homoserine => methionine (M00017)
* Threonine biosynthesis, aspartate => homoserine => threonine (M00018)
* Isoleucine biosynthesis, threonine => 2-oxobutanoate => isoleucine (M00570)
* Leucine biosynthesis, 2-oxoisovalerate => 2-oxoisocaproate (M00432)
* Arginine biosynthesis, ornithine => arginine (M00844)
